Pathway: Citrate cycle (TCA cycle) - Synechococcus sp. WH 7803
KEGG pathway syx00020
Organism: Synechococcus sp. WH 7803 (Prokaryotes > Bacteria > Cyanobacteriota > Synechococcus)
The steps and any description are KEGG's general ones. This genome's genes are matched to them by orthology.
Class: Metabolism > Carbohydrate metabolism

Citrate cycle, first carbon oxidation, oxaloacetate => 2-oxoglutarate (module M00010, complete in this genome)
1. Oxaloacetate + Acetyl-CoA <=> Citrate. Citrate + CoA <=> Acetyl-CoA + H2O + Oxaloacetate (R00351, EC 2.3.3.5). Catalysed by 2-methylcitrate synthase: gltA (SynWH7803_2292).
2. Citrate <=> Isocitrate. Citrate <=> cis-Aconitate + H2O (R01325, EC 4.2.1.3). Catalysed by aconitate hydratase 2 / 2-methylisocitrate dehydratase: acnB (SynWH7803_2505). Then: Isocitrate <=> cis-Aconitate + H2O (R01900, EC 4.2.1.3). Catalysed by aconitate hydratase 2 / 2-methylisocitrate dehydratase: acnB. Alternatively: Citrate <=> Isocitrate (R01324, EC 4.2.1.3). Catalysed by aconitate hydratase 2 / 2-methylisocitrate dehydratase: acnB.
3. Isocitrate => 2-Oxoglutarate. Isocitrate + NADP+ <=> Oxalosuccinate + NADPH + H+ (R01899, EC 1.1.1.42). Catalysed by isocitrate dehydrogenase: icd (SynWH7803_0217). Then: Oxalosuccinate <=> 2-Oxoglutarate + CO2 (R00268, EC 1.1.1.42). Catalysed by isocitrate dehydrogenase: icd. Alternatively: Isocitrate + NADP+ <=> 2-Oxoglutarate + CO2 + NADPH + H+ (R00267, EC 1.1.1.42). Catalysed by isocitrate dehydrogenase: icd.

Pyruvate oxidation, pyruvate => acetyl-CoA (module M00307, complete in this genome)
1. Pyruvate + Thiamin diphosphate => 2-(alpha-Hydroxyethyl)thiamine diphosphate. Pyruvate + Thiamin diphosphate <=> 2-(alpha-Hydroxyethyl)thiamine diphosphate + CO2 (R00014, EC 1.2.4.1). Catalysed by pyruvate dehydrogenase E1 component subunit alpha: pdhA (SynWH7803_1734); pyruvate dehydrogenase E1 component subunit beta: pdhB (SynWH7803_1363).
2. 2-(alpha-Hydroxyethyl)thiamine diphosphate + Enzyme N6-(lipoyl)lysine <=> [Dihydrolipoyllysine-residue acetyltransferase] S-acetyldihydrolipoyllysine + Thiamin diphosphate (R03270, EC 1.2.4.1). Catalysed by pyruvate dehydrogenase E1 component subunit alpha: pdhA; pyruvate dehydrogenase E1 component subunit beta: pdhB.
3. [Dihydrolipoyllysine-residue acetyltransferase] S-acetyldihydrolipoyllysine <=> Acetyl-CoA + Enzyme N6-(dihydrolipoyl)lysine. Acetyl-CoA + Enzyme N6-(dihydrolipoyl)lysine <=> CoA + [Dihydrolipoyllysine-residue acetyltransferase] S-acetyldihydrolipoyllysine (R02569, EC 2.3.1.12). Catalysed by pyruvate dehydrogenase E2 component (dihydrolipoyllysine-residue acetyltransferase): pdhC (SynWH7803_0582).
* Alternative to steps 1-3: Pyruvate => Acetyl-CoA. Pyruvate + CoA + NAD+ <=> Acetyl-CoA + CO2 + NADH + H+ (R00209, EC 1.2.1.104). Catalysed by pyruvate dehydrogenase E1 component subunit alpha: pdhA; pyruvate dehydrogenase E1 component subunit beta: pdhB; dihydrolipoyl dehydrogenase: lpdA (SynWH7803_1744); pyruvate dehydrogenase E2 component (dihydrolipoyllysine-residue acetyltransferase): pdhC.
4. Enzyme N6-(dihydrolipoyl)lysine <=> Enzyme N6-(lipoyl)lysine. Enzyme N6-(dihydrolipoyl)lysine + NAD+ <=> Enzyme N6-(lipoyl)lysine + NADH + H+ (R07618, EC 1.8.1.4). Catalysed by dihydrolipoyl dehydrogenase: lpdA.

Citrate cycle (TCA cycle, Krebs cycle) (module M00009, partly present)
1. Acetyl-CoA + Oxaloacetate <=> Citrate. Reaction R00351 (gltA), as in step 1 of module M00010.
2. Citrate <=> Isocitrate. Reaction R01325 (acnB), as in step 2 of module M00010. Then: Reaction R01900 (acnB), as in step 2 of module M00010. Alternatively: Reaction R01324 (acnB), as in step 2 of module M00010.
3. Isocitrate => 2-Oxoglutarate. Reaction R01899 (icd), as in step 3 of module M00010. Then: Reaction R00268 (icd), as in step 3 of module M00010. Alternatively: Reaction R00267 (icd), as in step 3 of module M00010.
4. 2-Oxoglutarate + Enzyme N6-(lipoyl)lysine => [Dihydrolipoyllysine-residue succinyltransferase] S-succinyldihydrolipoyllysine. Reaction R00621 then R03316 or R01700. No gene is listed for this step.
5. [Dihydrolipoyllysine-residue succinyltransferase] S-succinyldihydrolipoyllysine <=> Succinyl-CoA + Enzyme N6-(dihydrolipoyl)lysine. Reaction R02570. No gene is listed for this step.
6. Enzyme N6-(dihydrolipoyl)lysine <=> Enzyme N6-(lipoyl)lysine. Reaction R07618 (lpdA), as in step 4 of module M00307.
7. Succinyl-CoA <=> Succinate. Reaction R00405 or R00432 or R00727 or R10343. No gene is listed for this step.
8. Succinate <=> Fumarate. Reaction R02164. No gene is listed for this step.
9. Fumarate <=> (S)-Malate. (S)-Malate <=> Fumarate + H2O (R01082, EC 4.2.1.2). Catalysed by fumarate hydratase, class II: fumC (SynWH7803_2039).
10. (S)-Malate => Oxaloacetate. (S)-Malate + Quinone <=> Oxaloacetate + Hydroquinone (R00361, EC 1.1.5.4). Catalysed by malate dehydrogenase (quinone): mqoA (SynWH7803_0602).

Modules complete in this genome
* Citrate cycle, first carbon oxidation, oxaloacetate => 2-oxoglutarate (M00010)
* Pyruvate oxidation, pyruvate => acetyl-CoA (M00307)
